One subsystem of AGORA2 Enterococcus faecium UAA1484, a genome-scale metabolic model of Enterococcus faecium UAA1484, version 2.01: 10 reactions and 12 genes.

1. 6-phospho-beta-galactosidase, EC 3.2.1.85
   H2O + Lactose 6-phosphate <=> 6-Phospho-D-galactose + D-glucose  (cytosol)

2. 6-phospho-beta-galactosidase, EC 3.2.1.85
   H2O + Lactose 6-phosphate <=> 6-Phospho-D-galactose + beta D-glucose  (cytosol)
   Genes: UA7_RS00235

3. galactose-6-phosphate isomerase, EC 5.3.1.26
   6-Phospho-D-galactose <=> D-Tagatose 6-phosphate  (cytosol)

4. b-galactosidase, EC 3.2.1.23
   H2O + Lactose => D-Galactose + D-glucose  (cytosol)
   Genes: UA7_RS07935 or UA7_RS07930

5. Galactokinase, EC 2.7.1.6
   ATP + D-Galactose => ADP + D-galactopyranose 1-phosphate + H+  (cytosol)
   Genes: UA7_RS13825

6. Galactose-1-Phosphate Uridylyltransferase, EC 2.7.7.10, 2.7.7.64
   D-galactopyranose 1-phosphate + H+ + UTP <=> Diphosphate + UDP-D-galactose(2-)  (cytosol)
   Genes: UA7_RS08430

7. UDPglucose 4-Epimerase, EC 5.1.3.2
   UDPglucose <=> UDP-D-galactose(2-)  (cytosol)
   Genes: UA7_RS08435 or UA7_RS03300

8. UDPglucose-Hexose-1-Phosphate Uridylyltransferase, EC 2.7.7.12
   D-galactopyranose 1-phosphate + UDPglucose <=> D-Glucose 1-phosphate + UDP-D-galactose(2-)  (cytosol)

9. UTP-Glucose-1-Phosphate Uridylyltransferase, EC 2.7.7.9
   D-Glucose 1-phosphate + H+ + UTP <=> Diphosphate + UDPglucose  (cytosol)
   Genes: UA7_RS09700 or UA7_RS11185

10. Tagatose-bisphosphate aldolase, EC 4.1.2.40
   D-Tagatose 1,6-biphosphate <=> Dihydroxyacetone phosphate + Glyceraldehyde 3-phosphate  (cytosol)
   Genes: UA7_RS09390 or UA7_RS09405 or UA7_RS04310

Genes: UA7_RS00235, UA7_RS13825, UA7_RS08430, UA7_RS09700, UA7_RS11185, UA7_RS07935, UA7_RS07930, UA7_RS09390, UA7_RS09405, UA7_RS04310, UA7_RS08435, UA7_RS03300

Subsystem: Galactose metabolism